One subsystem of KBase model GCF_000007705.1, a genome-scale metabolic model of Chromobacterium violaceum ATCC 12472: 15 reactions and 17 genes.
The model file names no subsystems; reactions are grouped by the subsystem or pathway that their identifiers have in BiGG, VMH, KEGG or MetaCyc, so a group may be only a fragment of its pathway.

1. ATP:D-ribose 5-phosphotransferase, EC 2.7.1.15
   ATP + D-Ribose <=> ADP + H+ + ribose-5-phosphate  (cytosol)
   Genes: rbsK [CV_RS14820]

2. D-ribose-5-phosphate aldose-ketose-isomerase, EC 5.3.1.6
   ribose-5-phosphate <=> D-Ribulose5-phosphate  (cytosol)
   Genes: rpiA [CV_RS06105]

3. D-Ribulose-5-phosphate 3-epimerase, EC 5.1.3.1
   D-Ribulose5-phosphate <=> D-Xylulose5-phosphate  (cytosol)
   Genes: rpe [CV_RS10680]

4. Sedoheptulose-7-phosphate:D-glyceraldehyde-3-phosphate glycolaldehyde transferase, EC 2.2.1.1
   Glyceraldehyde3-phosphate + Sedoheptulose7-phosphate <=> ribose-5-phosphate + D-Xylulose5-phosphate  (cytosol)
   Genes: CV_RS11085 and tkt [CV_RS00880]

5. ATP:D-ribose-5-phosphate diphosphotransferase, EC 2.7.6.1
   ATP + ribose-5-phosphate <=> AMP + H+ + PRPP  (cytosol)
   Genes: CV_RS00135 and CV_RS20055

6. D-Ribose 1,5-phosphomutase, EC 5.4.2.2, 5.4.2.7
   Ribose 1-phosphate <=> ribose-5-phosphate  (cytosol)
   Genes: CV_RS18305

7. 2-Deoxy-D-ribose 1-phosphate 1,5-phosphomutase, EC 5.4.2.7
   deoxyribose-1-phosphate <=> deoxyribose-5-phosphate  (cytosol)
   Genes: CV_RS18305

8. 2-deoxy-D-ribose-5-phosphate acetaldehyde-lyase (D-glyceraldehyde-3-phosphate-forming), EC 4.1.2.4
   deoxyribose-5-phosphate <=> Acetaldehyde + Glyceraldehyde3-phosphate  (cytosol)
   Genes: deoC [CV_RS18315]

9. 2-dehydro-3-deoxy-D-gluconate-6-phosphate D-glyceraldehyde-3-phosphate-lyase, EC 4.1.2.-, 4.1.2.14
   2-Keto-3-deoxy-6-phosphogluconate <=> Pyruvate + Glyceraldehyde3-phosphate  (cytosol)
   Genes: CV_RS00635

10. sedoheptulose-7-phosphate:D-glyceraldehyde-3-phosphate glyceronetransferase, EC 2.2.1.2
   Glyceraldehyde3-phosphate + Sedoheptulose7-phosphate <=> D-fructose-6-phosphate + D-Erythrose4-phosphate  (cytosol)
   Genes: CV_RS01660 and tal [CV_RS02765] and CV_RS11040

11. Deoxyribokinase, EC 2.7.1.15
   ADP + H+ + deoxyribose-5-phosphate <=> ATP + Thyminose  (cytosol)
   Genes: rbsK [CV_RS14820]

12. ATP:D-Gluconate 6-phosphotransferase, EC 2.7.1.12
   ATP + GLCN <=> ADP + H+ + 6-Phospho-D-gluconate  (cytosol)
   Genes: CV_RS14480

13. 6-Phospho-D-gluconate hydro-lyase(2-dehydro-3-deoxy-6-phospho-D-gluconate-forming), EC 4.2.1.12
   6-Phospho-D-gluconate => H2O + 2-Keto-3-deoxy-6-phosphogluconate  (cytosol)
   Genes: edd [CV_RS00640]

14. beta-D-Glucose-6-phosphate:NADP+ 1-oxoreductase, EC 1.1.1.49
   NADP + beta-D-Glucose 6-phosphate <=> NADPH + H+ + 6-phospho-D-glucono-1-5-lactone  (cytosol)
   Genes: zwf [CV_RS00645]

15. 6-Phospho-D-glucono-1,5-lactone lactonohydrolase, EC 3.1.1.31
   H2O + 6-phospho-D-glucono-1-5-lactone => H+ + 6-Phospho-D-gluconate  (cytosol)
   Genes: pgl [CV_RS00650]

Genes: CV_RS00635, rpiA, rbsK, edd, rpe, pgl, CV_RS01660, tal, CV_RS11040, CV_RS18305, deoC, CV_RS00135, CV_RS20055, CV_RS11085, tkt, CV_RS14480, zwf

Subsystem: Pentose phosphate pathway